One subsystem of No description (dengxiao01/model_contorl), a genome-scale metabolic model of Gallus gallus: 3 reactions and 2 genes.
The model file names no subsystems; reactions are grouped by the subsystem or pathway that their identifiers have in BiGG, VMH, KEGG or MetaCyc, so a group may be only a fragment of its pathway.

1. mnxr100282, EC 2.1.2.5
   5-formyltetrahydrofolate + L-glutamate ⇌ (6S)-5,6,7,8-tetrahydrofolate + N-formyl-L-glutamate + H(+)  (generic compartment 1)
   Genes: FTCD
   Rhea 23240, 23241; KEGG R03189; MetaNetX MNXR100282

2. mnxr188454, EC 1.5.1.15, 3.5.4.9
   (6S)-10-formyltetrahydrofolate + H(+) ⇌ 5,10-methenyltetrahydrofolate + H2O  (generic compartment 1)
   Genes: MTHFD2;RCJMB04_12b8
   Rhea 23700, 23701; KEGG R01655; MetaNetX MNXR188454

3. mnxr188458, EC 1.5.1.15, 1.5.1.5
   NADH + 5,10-methenyltetrahydrofolate ⇌ (6R)-5,10-methylene-5,6,7,8-tetrahydrofolate + NAD(+)  (generic compartment 1)
   Genes: MTHFD2;RCJMB04_12b8
   Rhea 22892, 22893; KEGG R01218; MetaNetX MNXR188458

Genes: FTCD, MTHFD2;RCJMB04_12b8

Subsystem: Folate Metabolism